Heme synthesis in Staphylococcus aureus M1078
Subsystem of AGORA2 Staphylococcus aureus M1078, a genome-scale metabolic model of Staphylococcus aureus M1078, version 2.01. It holds 10 reactions and 10 genes.

reaction | equation | compartment | EC | gene rule | PMID
G1SAT: glutamate-1-semialdehyde aminotransferase | L-Glutamate 1-semialdehyde <=> 5-Amino-4-oxopentanoate | cytosol | 5.4.3.8 | I892_RS10460 or I892_RS09330 | -
PPBNGS: Porphobilinogen Synthase | 2 5-Amino-4-oxopentanoate => 2 H2O + H+ + Porphobilinogen | cytosol | 4.2.1.24 | I892_RS09335 | -
HMBS: Hydroxymethylbilane Synthase | H2O + 4 Porphobilinogen => Hydroxymethylbilane + 4 Ammonium | cytosol | 2.5.1.61, 4.3.1.8 | I892_RS09345 | -
UPP3S: Uroporphyrinogen-Iii Synthase | Hydroxymethylbilane => H2O + Uroporphyrinogen III | cytosol | 4.2.1.75 | I892_RS09340 | -
UPPDC1: Uroporphyrinogen Decarboxylase (Uroporphyrinogen Iii) | 4 H+ + Uroporphyrinogen III => 4 CO2 + Coproporphyrinogen III | cytosol | 4.1.1.37 | I892_RS10160 | -
CPPPGO: Coproporphyrinogen Oxidase (O2 Required) | Coproporphyrinogen III + 2 H+ + O2 => 2 CO2 + 2 H2O + Protoporphyrinogen IX | cytosol | 1.3.3.3 | I892_RS08925 | -
PPPH: protoporphyrin hydrolase | 3 O2 + 2 Protoporphyrinogen IX => 6 H2O + 2 Protoporphyrin | cytosol | 1.3.3.4 | I892_RS10150 | -
FCLTc: Ferrochelatase, Cytosol | Fe2+ + Protoporphyrin => 2 H+ + Protoheme | cytosol | - | I892_RS10155 | -
HEMEOS: Heme O synthase | Farnesyl diphosphate + H2O + Protoheme => Heme O + Diphosphate | cytosol | 2.5.1.- | I892_RS06510 | -
UPPDC2b: uroporphyrinogen decarboxylase (uroporphyrinogen I) | UroporphyrinogenI + 4 H+ => 4 CO2 + Coproporphyrinogen I | cytosol | 4.1.1.37 | I892_RS10160 | -

Genes: I892_RS08925, I892_RS10155, I892_RS10460, I892_RS09330, I892_RS06510, I892_RS09345, I892_RS09335, I892_RS10150, I892_RS09340, I892_RS10160